Sulfur Metabolism (Propanesulfonate) (SMP0425442)

Organism: Subdoligranulum variabile DSM 15176
Category: Metabolite Pathway / Metabolic
Propagated by homology from SMP0000941

Description:
The sulfur metabolism pathway starts in three possible ways. The first is the uptake of sulfate through an active transport reaction via a sulfate transport system containing an ATP-binding protein which hydrolyses ATP. Sulfate is converted by the sulfate adenylyltransferase enzymatic complex to adenosine phosphosulfate through the addition of adenine from a molecule of ATP, along with one phosphate group. Adenosine phosphosulfate is further converted to phoaphoadenosine phosphosulfate through an ATP hydrolysis and dehydrogenation reaction by the adenylyl-sulfate kinase. Phoaphoadenosine phosphosulfate is finally dehydrogenated and converted to sulfite by phosphoadenosine phosphosulfate reductase. This reaction requires magnesium, and adenosine 3',5'-diphosphate is the bi-product. A thioredoxin is also oxidized. Sulfite can also be produced from the dehydrogenation of cyanide along with the conversion of thiosulfate to thiocyanate by the thiosulfate sulfurtransferase enzymatic complex. Sulfite next undergoes a series of reactions that lead to the production of pyruvic acid, which is a precursor for pathways such as gluconeogenesis. The first reaction in this series is the conversion of sulfite to hydrogen sulfide through hygrogenation and the deoxygenation of sulfite to form a water molecule. The reaction is catalyzed by the sulfite reductase [NADPH] flavoprotein alpha and beta components. Siroheme, 4Fe-4S, flavin mononucleotide, and FAD function as cofactors or prosthetic groups. Hydrogen sulfide next undergoes dehydrogenation in a reversible reaction to form L-Cysteine and acetic acid, via the cysteine synthase complex and the coenzyme pyridoxal 5'-phosphate. L-Cysteine is dehydrogenated and converted to 2-aminoacrylic acid (a bronsted acid) and hydrogen sulfide(which may be reused) by a larger enzymatic complex composed of cysteine synthase A/B, protein malY, cystathionine-β-lyase, and tryptophanase, along with the coenzyme pyridoxal 5'-phosphate. 2-aminoacrylic acid isomerizes to 2-iminopropanoate, which along with a water molecule and a hydrogen ion is lastly converted to pyruvic acid and ammonium in a spontaneous fashion. The second possible initial starting point for sulfur metabolism is the import of taurine(an alternate sulfur source) into the cytoplasm via the taurine ABC transporter complex. Taurine, oxoglutaric acid, and oxygen are converted to sulfite by the alpha-ketoglutarate-dependent taurine dioxygenase. Carbon dioxide, succinic acid, and aminoacetaldehyde are bi-products of this reaction. Sulfite next enters pyruvic acid synthesis as already described. The third variant of sulfur metabolism starts with the import of an alkyl sulfate, in this case 1-butanesulfonate, into the cytoplasm via an aliphatic sulfonate ABC transporter complex which hydrolyses ATP. 1-butanesulfonate is dehydrogenated and along with oxygen is converted to sulfite and betaine aldehyde by the FMNH2-dependent alkanesulfonate monooxygenase enzyme. Water and flavin mononucleotide(which is used in a subsequent reaction as a prosthetic group) are also produced. Sulfite is next converted to pyruvic acid by the process already described.